# Nicotinate and nicotinamide metabolism - Vibrio sp. STUT-A16
KEGG pathway vis00760
Organism: Vibrio sp. STUT-A16 (Prokaryotes > Bacteria > other Gammaproteobacteria > Vibrio)
The steps and any description are KEGG's general ones. This genome's genes are matched to them by orthology.
Only part of this genome's gene assignments is listed here.
Class: Metabolism > Metabolism of cofactors and vitamins

[Reactions]
* Iminoaspartate => Quinolinate. Quinolinate + 2 H2O + Orthophosphate <=> Iminoaspartate + Glycerone phosphate (R04292, EC 2.5.1.72). Catalysed by quinolinate synthase: nadA (VspSTUT16_20510).
* Deamino-NAD+ => NAD+. ATP + Deamino-NAD+ + Ammonia <=> AMP + Diphosphate + NAD+ (R00189, EC 6.3.1.5). Catalysed by NAD+ synthase: nadE (VspSTUT16_43130).
* Nicotinate D-ribonucleotide <=> Nicotinate. Nicotinate D-ribonucleotide + Diphosphate + ADP + Orthophosphate <=> Nicotinate + 5-Phospho-alpha-D-ribose 1-diphosphate + ATP + H2O + H+ (R01724, EC 6.3.4.21). Catalysed by nicotinate phosphoribosyltransferase: pncB (VspSTUT16_42220).
* Nicotinate D-ribonucleotide => Nicotinate D-ribonucleoside. Nicotinate D-ribonucleotide + H2O <=> Nicotinate D-ribonucleoside + Orthophosphate (R03346, EC 3.1.3.5). Catalysed by 5'/3'-nucleotidase: surE (VspSTUT16_04660).
* Nicotinate D-ribonucleoside <=> Nicotinate. Nicotinate D-ribonucleoside + Orthophosphate <=> Nicotinate + alpha-D-Ribose 1-phosphate + H+ (R02295, EC 2.4.2.1). Catalysed by purine-nucleoside phosphorylase: VspSTUT16_30420; purine-nucleoside phosphorylase: deoD1 (VspSTUT16_06240), deoD2 (VspSTUT16_36920).
* Deamino-NAD+ => Nicotinate D-ribonucleotide. Deamino-NAD+ + H2O <=> AMP + Nicotinate D-ribonucleotide (R03004, EC 3.6.1.22, 3.6.1.9). Catalysed by NAD+ diphosphatase: nudC (VspSTUT16_01400); nucleoside triphosphate diphosphatase: mazG (VspSTUT16_04590).
* NAD+ => Nicotinamide D-ribonucleotide. NAD+ + H2O <=> AMP + Nicotinamide D-ribonucleotide (R00103, EC 3.6.1.22, 3.6.1.9). Catalysed by NAD+ diphosphatase: nudC; nucleoside triphosphate diphosphatase: mazG.
* NAD+ => NADP+. ATP + NAD+ <=> ADP + NADP+ (R00104, EC 2.7.1.23). Catalysed by NAD+ kinase: nadK (VspSTUT16_24710).
* NAD+ <=> NADP+. NADPH + NAD+ <=> NADP+ + NADH (R00112, EC 1.6.1.1). Catalysed by NAD(P) transhydrogenase: sthA (VspSTUT16_01000).
* NAD+ => Nicotinamide. NAD+ + Histone N6-acetyl-L-lysine + H2O <=> Nicotinamide + Histone-L-lysine + O-Acetyl-ADP-ribose + H+ (R10633, EC 2.3.1.286). Catalysed by NAD-dependent protein deacetylase/lipoamidase: cobB (VspSTUT16_15960).
* NAD+ => Nicotinamide. NAD+ + Protein N6-acetyl-L-lysine + H2O <=> Nicotinamide + Protein lysine + O-Acetyl-ADP-ribose + H+ (R10634, EC 2.3.1.286). Catalysed by NAD-dependent protein deacetylase/lipoamidase: cobB.
* Nicotinamide D-ribonucleotide => Nicotinamide-beta-riboside. Nicotinamide D-ribonucleotide + H2O <=> Nicotinamide-beta-riboside + Orthophosphate (R02323, EC 3.1.3.5). Catalysed by 5'/3'-nucleotidase: surE.
* Nicotinamide-beta-riboside <=> Nicotinamide. Nicotinamide-beta-riboside + Orthophosphate <=> Nicotinamide + alpha-D-Ribose 1-phosphate (R02294, EC 2.4.2.1). Catalysed by purine-nucleoside phosphorylase: VspSTUT16_30420; purine-nucleoside phosphorylase: deoD1, deoD2.
